One subsystem of AGORA2 Escherichia coli O104 H4 str 2011C 3493, a genome-scale metabolic model of Escherichia coli O104 H4 str 2011C 3493, version 2.01: 9 reactions and 20 genes.

reaction | equation | compartment | EC | gene rule | PMID
N-acetylglutamate synthase | Acetyl-CoA + L-glutamate → N-acetyl-L-glutamate(2-) + CoA + H+ | cytosol | 2.3.1.1 | 1133852.3.1136_1.peg | -
Acetylornithine deacetylase, reversible | N(2)-acetyl-L-ornithine + H2O ⇌ Acetate + Ornithine | cytosol | 3.5.1.14, 3.5.1.16 | 1133852.3.1313_14.peg or 1133852.3.2338_10.peg or 1133852.3.2863_14.peg or 1133852.3.473_8.peg | -
Glycine Amidinotransferase, Cytosolic | L-arginine + Glycine ⇌ guanidinoacetic acid + Ornithine | cytosol | 2.1.4.1 | O3K_17220 or O3K_07130 or O3K_24095 or O3K_21500 | -
ornithine carbamoyltransferase | Carbamoyl phosphate + Ornithine ⇌ L-citrulline + H+ + phosphate | cytosol | 2.1.3.3 | 1133852.3.4679_21.peg | -
Ornithine Decarboxylase | H+ + Ornithine → CO2 + Putrescine | cytosol | 4.1.1.17 | (YP_006780311.1 or O3K_04620 or O3K_18185 or YP_006777644.1) or (YP_006777780.1 or O3K_05320) | -
Spermidine Synthase | S-Adenosylmethioninamine + Putrescine → 5-Methylthioadenosine + H+ + Spermidine | cytosol | 2.5.1.16 | YP_006780856.1 or O3K_20960 | -
N-acetyl-g-glutamyl-phosphate reductase | 2-acetamido-5-oxopentanoate + NADP+ + phosphate ⇌ N-acetyl-L-gamma-glutamyl phosphate(3-) + H+ + NADPH | cytosol | 1.2.1.38 | 1133852.3.5033.peg | -
L-Glutamate 5-Semialdehyde Dehydratase (Spontaneous) | L-Glutamate 5-semialdehyde → 1-Pyrroline-5-carboxylate + H2O + H+ | cytosol | - | - | -
L-Glutamine:Pyruvate Aminotransferase | L-glutamine + Pyruvate → 2-oxoglutaramate + L-alanine | cytosol | 2.6.1.15 | YP_006779450.1 | -

Genes: 1133852.3.1136_1.peg, 1133852.3.1313_14.peg, 1133852.3.2338_10.peg, 1133852.3.2863_14.peg, 1133852.3.473_8.peg, 1133852.3.5033.peg, O3K_17220, O3K_07130, O3K_24095, O3K_21500, 1133852.3.4679_21.peg, YP_006780311.1, O3K_04620, O3K_18185, YP_006777644.1, YP_006777780.1, O3K_05320, YP_006780856.1, O3K_20960, YP_006779450.1

Subsystem: Urea cycle